# Cardiolipin Biosynthesis CL(18:1(11Z)/18:2(9Z,12Z)/20:1(13Z)/22:0) (SMP0081813, PW082829)

Organism: Arabidopsis thaliana
Category: Metabolite Pathway / Metabolic

## Description
Cardiolipin (CL) is an important component of the inner mitochondrial membrane, and it is essential for the optimal function of numerous enzymes that are involved in mitochondrial energy metabolism (Wikipedia). Cardiolipin biosynthesis occurs mainly in the mitochondria. All membrane-localized enzymes are coloured dark green in the image. First, dihydroxyacetone phosphate (or glycerone phosphate) from glycolysis is used by the chloroplastic enzyme glycerol-3-phosphate dehydrogenase [NAD(+)] to synthesize sn-glycerol 3-phosphate. Second, the mitochondrial enzyme glycerol-3-phosphate acyltransferase esterifies an acyl-group to the sn-1 position of sn-glycerol 3-phosphate to form 1-acyl-sn-glycerol 3-phosphate (lysophosphatidic acid or LPA). Third, the enzyme 1-acyl-sn-glycerol-3-phosphate acyltransferase converts LPA into phosphatidic acid (PA or 1,2-diacyl-sn-glycerol 3-phosphate) by esterifying an acyl-group to the sn-2 position of the glycerol backbone. PA is then transferred to the inner mitochondrial membrane to continue cardiolipin synthesis. Fourth, magnesium-dependent phosphatidate cytidylyltransferase catalyzes the conversion of PA into CDP-diacylglycerol. Fifth, CDP-diacylglycerol--glycerol-3-phosphate 3-phosphatidyltransferase synthesizes phosphatidylglycerophosphate (PGP). Sixth, phosphatidylglycerophosphatase and protein-tyrosine phosphatase dephosphorylates PGP to form phosphatidylglycerol (PG). Last, cardiolipin synthase catalyzes the synthesis of cardiolipin by transferring a phosphatidyl group from a second CDP-diacylglycerol to PG. It requires a divalent metal cation cofactor.

## Reactions and transport
1. NADH + Dihydroxyacetone phosphate + Hydrogen Ion => NAD + Glycerol 3-phosphate; catalysed by Glycerol-3-phosphate dehydrogenase [NAD(+)], chloroplastic (DHAPRD)
2. Glycerol 3-phosphate + cis-Vaccenoyl-CoA => Coenzyme A + LPA(18:1(11Z)/0:0); catalysed by glycerol-3-phosphate acyltransferase 1 (GPAT1)
3. Linoleoyl-CoA + LPA(18:1(11Z)/0:0) => Coenzyme A + PA(18:1(11Z)/18:2(9Z,12Z)); catalysed by 1-acyl-sn-glycerol-3-phosphate acyltransferase 3 (LPAT3)
4. Transport: PA(18:1(11Z)/18:2(9Z,12Z)) [Mitochondrial Outer Membrane] => PA(18:1(11Z)/18:2(9Z,12Z)) [Mitochondrial Inner Membrane]
5. PA(18:1(11Z)/18:2(9Z,12Z)) + Cytidine triphosphate => CDP-DG(18:1(11Z)/18:2(9Z,12Z)) + Pyrophosphate; catalysed by Phosphatidate cytidylyltransferase 1 (CDS1); EC 2.7.7.41
6. CDP-DG(18:1(11Z)/18:2(9Z,12Z)) + Glycerol 3-phosphate => Cytidine monophosphate + PGP(18:1(11Z)/18:2(9Z,12Z)); catalysed by CDP-diacylglycerol--glycerol-3-phosphate 3-phosphatidyltransferase 1, chloroplastic (PGP1); EC 2.7.8.5
7. PGP(18:1(11Z)/18:2(9Z,12Z)) + Water => PG(18:1(11Z)/18:2(9Z,12Z)) + Phosphate; catalysed by Putative dual specificity protein phosphatase DSP8 (AT2G35680)
8. CDP-DG(20:1(13Z)/22:0) + PG(18:1(11Z)/18:2(9Z,12Z)) => Cytidine monophosphate + CL(18:1(11Z)/18:2(9Z,12Z)/20:1(13Z)/22:0); catalysed by Cardiolipin synthase (CMP-forming), mitochondrial (CLS)

## Linked pathways
Glycolysis via Dihydroxyacetone phosphate

## Proteins
Cardiolipin synthase (CMP-forming), mitochondrial (CLS, Q93YW7); Phosphatidate cytidylyltransferase 1 (CDS1, O04928); 1-acyl-sn-glycerol-3-phosphate acyltransferase 3 (LPAT3, Q9SYC8); Putative dual specificity protein phosphatase DSP8 (AT2G35680, Q9ZQP1); glycerol-3-phosphate acyltransferase 1 (GPAT1, Q9SHJ5); CDP-diacylglycerol--glycerol-3-phosphate 3-phosphatidyltransferase 1, chloroplastic (PGP1, O80952); Glycerol-3-phosphate dehydrogenase [NAD(+)] 1, chloroplastic (DHAPRD, Q9SCX9)

## Metabolites
CDP-DG(18:1(11Z)/18:2(9Z,12Z)); CDP-DG(20:1(13Z)/22:0); CL(18:1(11Z)/18:2(9Z,12Z)/20:1(13Z)/22:0); Coenzyme A; Cytidine monophosphate; Cytidine triphosphate; Dihydroxyacetone phosphate; Glycerol 3-phosphate; Hydrogen Ion; LPA(18:1(11Z)/0:0); Linoleoyl-CoA; NAD; NADH; PA(18:1(11Z)/18:2(9Z,12Z)); PG(18:1(11Z)/18:2(9Z,12Z)); PGP(18:1(11Z)/18:2(9Z,12Z)); Phosphate; Pyrophosphate; Water; cis-Vaccenoyl-CoA

## References
PMID 22409430, PMID 22303259, PMID 9628582, PMID 27862469, PMID 14593172, PMID 12897259, PMID 11130712, PMID 14993207, PMID 9085581, PMID 12068104, PMID 10617197